One subsystem of Path2Models BMID000000140712, a genome-scale metabolic model of Neisseria meningitidis serogroup B (strain MC58): 4 reactions and 2 genes.
The model assigns no subsystems; reactions are grouped by the KEGG pathway of their KEGG reaction, so a group may be only a fragment of its pathway. Arrows are two-way because the pipeline did not curate directions.

1. phenylacetonitrile aminohydrolase, EC 3.5.5.1
   2 H2O + phenylacetonitrile <=> NH4(+) + phenylacetate  (intracellular)
   Genes: NMB0441

2. R05551, EC 3.5.1.4, 3.5.1.49
   H2O + acrylamide <=> acrylate + NH4(+)  (intracellular)
   Genes: MetaCyc_GHGG_1394_MONOMER

3. Acrylonitrile aminohydrolase, EC 3.5.5.1, 3.5.5.5, 3.5.5.7
   H(+) + 2 H2O + acrylonitrile <=> H(+) + acrylate + NH4(+)  (intracellular)

4. acrylamide hydro-lyase, EC 4.2.1.66, 4.2.1.84
   H2O + acrylonitrile <=> acrylamide  (intracellular)

Genes: NMB0441, MetaCyc_GHGG_1394_MONOMER

Subsystem: Styrene degradation